Valine, leucine and isoleucine degradation in Bacillus sp. FJAT-44742
Subsystem of 2014005.0 (lanl/friendlyNets), a genome-scale metabolic model of Bacillus sp. FJAT-44742. It holds 24 reactions and 42 genes.
The model file names no subsystems; reactions are grouped by the subsystem or pathway that their identifiers have in BiGG, VMH, KEGG or MetaCyc, so a group may be only a fragment of its pathway.

1. Propanoyl-CoA:carbon-dioxide ligase (ADP-forming) (rxn01355_c0), EC 6.4.1.3
   Propionyl-CoA + ATP + H2CO3 -> D-methylmalonyl-CoA + ADP + Phosphate + H+  (cytosol)
   Genes: WP_232725430.1 or WP_100399702.1

2. Methylmalonyl-CoA epimerase (rxn01996_c0), EC 5.1.99.1
   L-methylmalonyl-CoA <-> D-methylmalonyl-CoA  (cytosol)
   Genes: WP_100398424.1

3. (2S,3S)-3-hydroxy-2-methylbutanoyl-CoA:NAD+ oxidoreductase (rxn02933_c0), EC 1.1.1.178, 1.1.1.35
   2-methyl-3-hydroxy-butyryl-CoA + NAD <-> 2-Methylacetoacetyl-CoA + NADH + H+  (cytosol)
   Genes: WP_100400066.1 or WP_232725648.1 or WP_100397979.1 or WP_100400071.1 or WP_100401027.1 or WP_100399488.1

4. acetyl-CoA:propanoyl-CoA 2-C-acetyltransferase (rxn00676_c0), EC 2.3.1.16, 2.3.1.9
   Acetyl-CoA + Propionyl-CoA <-> CoA + 2-Methylacetoacetyl-CoA  (cytosol)
   Genes: WP_100400139.1 or WP_100400840.1 or WP_100400975.1 or WP_198508896.1 or WP_100399039.1 or WP_100400064.1 or WP_100401028.1 or WP_100400998.1 or WP_100400318.1 or WP_100399076.1 or WP_100397972.1

5. 2-methylpropanoyl-CoA:enzyme N6-(dihydrolipoyl)lysine S-(2-methylpropanoyl)transferase (rxn01925_c0), EC 2.3.1.168
   Dihydrolipoamide + Isobutyryl-CoA <-> CoA + S-(2-Methylpropionyl)-dihydrolipoamide  (cytosol)
   Genes: WP_100398419.1

6. rxn07431 (rxn07431_c0), EC 1.2.4.4
   Lipoamide + 2-Methyl-1-hydroxypropyl-TPP <-> TPP + S-(2-Methylpropionyl)-dihydrolipoamide  (cytosol)
   Genes: WP_100398418.1 and WP_100398417.1

7. rxn07434 (rxn07434_c0), EC 1.2.4.4
   3MOP + TPP + H+ -> 2-Methyl-1-hydroxybutyl-TPP + CO2  (cytosol)
   Genes: WP_100398418.1 and WP_100398417.1

8. rxn07435 (rxn07435_c0), EC 1.2.4.4
   Lipoamide + 2-Methyl-1-hydroxybutyl-TPP <-> S-(2-Methylbutanoyl)-dihydrolipoamide-E + TPP  (cytosol)
   Genes: WP_100398418.1 and WP_100398417.1

9. rxn07433 (rxn07433_c0), EC 1.2.4.4
   3-Methyl-1-hydroxybutyl-TPP + Lipoamide <-> S-(3-Methylbutanoyl)-dihydrolipoamide-E + TPP  (cytosol)
   Genes: WP_100398418.1 and WP_100398417.1

10. rxn07430 (rxn07430_c0), EC 1.2.4.4
   TPP + H+ + 3-Methyl-2-oxobutanoate -> CO2 + 2-Methyl-1-hydroxypropyl-TPP  (cytosol)
   Genes: WP_100398418.1 and WP_100398417.1

11. rxn07432 (rxn07432_c0), EC 1.2.4.4
   TPP + H+ + 4MOP -> CO2 + 3-Methyl-1-hydroxybutyl-TPP  (cytosol)
   Genes: WP_100398418.1 and WP_100398417.1

12. 3-methylbutanoyl-CoA:enzyme N6-(dihydrolipoyl)lysine S-(3-methylbutanoyl)transferase (rxn06586_c0), EC 2.3.1.168
   Dihydrolipoamide + Isovaleryl-CoA <-> CoA + S-(3-Methylbutanoyl)-dihydrolipoamide-E  (cytosol)
   Genes: WP_100398419.1

13. (S)-2-methylbutanoyl-CoA:enzyme N6-(dihydrolipoyl)lysine S-(2-methylbutanoyl)transferase (rxn06335_c0), EC 2.3.1.168
   2-Methylbutyryl-CoA + Dihydrolipoamide <-> CoA + S-(2-Methylbutanoyl)-dihydrolipoamide-E  (cytosol)
   Genes: WP_100398419.1

14. (S)-3-Hydroxy-3-methylglutaryl-CoA hydro-lyase (trans-3-methylglutaconyl-CoA-forming) (rxn01504_c0), EC 4.2.1.18
   HMG-CoA <-> 3-Methylglutaconyl-CoA + H2O  (cytosol)
   Genes: WP_100398174.1

15. L-Isoleucine:2-oxoglutarate aminotransferase (rxn01575_c0), EC 2.6.1.42
   L-Isoleucine + 2-Oxoglutarate <-> L-Glutamate + 3MOP  (cytosol)
   Genes: WP_100399990.1 or WP_100399808.1

16. L-Valine:2-oxoglutarate aminotransferase (rxn00903_c0), EC 2.6.1.42, 2.6.1.6
   2-Oxoglutarate + L-Valine <-> L-Glutamate + 3-Methyl-2-oxobutanoate  (cytosol)
   Genes: WP_100399990.1 or WP_100399808.1

17. L-Leucine:2-oxoglutarate aminotransferase (rxn00806_c0), EC 2.6.1.42, 2.6.1.6, 2.6.1.67
   2-Oxoglutarate + L-Leucine <-> L-Glutamate + 4MOP  (cytosol)
   Genes: WP_100399990.1 or WP_100399808.1

18. L-leucine:NAD+ oxidoreductase(deaminating) (rxn00804_c0), EC 1.4.1.9
   H2O + NAD + L-Leucine <-> 4MOP + NADH + NH3 + H+  (cytosol)
   Genes: WP_100398414.1

19. L-Valine:NAD+ oxidoreductase(deaminating) (rxn01045_c0), EC 1.4.1.-, 1.4.1.23, 1.4.1.9
   L-Valine + H2O + NAD <-> NADH + NH3 + H+ + 3-Methyl-2-oxobutanoate  (cytosol)
   Genes: WP_100398414.1

20. (S)-3-Hydroxyisobutyryl-CoA hydro-lyase (rxn02949_c0), EC 4.2.1.17
   Methacrylyl-CoA + H2O <-> (S)-3-Hydroxyisobutyryl-CoA  (cytosol)
   Genes: WP_100401030.1 or WP_100400447.1 or WP_100399487.1 or WP_100401015.1 or WP_100401022.1 or WP_100399481.1 or WP_100400070.1 or WP_100401020.1 or WP_100399824.1 or WP_232725486.1

21. (2S,3S)-3-Hydroxy-2-methylbutanoyl-CoA hydro-liase (rxn02934_c0), EC 4.2.1.17
   2-methyl-3-hydroxy-butyryl-CoA <-> Tiglyl-CoA + H2O  (cytosol)
   Genes: WP_100401030.1 or WP_100400447.1 or WP_100399487.1 or WP_100401015.1 or WP_100401022.1 or WP_100399481.1 or WP_100400070.1 or WP_100401020.1 or WP_100399824.1 or WP_232725486.1

22. 3-Methylbutanoyl-CoA:(acceptor) 2,3-oxidoreductase (rxn02866_c0), EC 1.3.8.4, 1.3.99.10, 1.3.99.3
   Dimethylacryloyl-CoA + FADH2 -> Isovaleryl-CoA + FAD + H+  (cytosol)
   Genes: WP_100398169.1

23. (R)-Methylmalonyl-CoA CoA-carbonylmutase (rxn00602_c0), EC 5.4.99.2
   L-methylmalonyl-CoA <-> Succinyl-CoA  (cytosol)
   Genes: WP_100399701.1 or WP_100400413.1 or WP_100399700.1

24. 3-Methylcrotonoyl-CoA:carbon-dioxide ligase (ADP-forming) (rxn02889_c0), EC 6.4.1.4
   ATP + H2CO3 + Dimethylacryloyl-CoA -> ADP + Phosphate + H+ + 3-Methylglutaconyl-CoA  (cytosol)
   Genes: WP_100398175.1